Gut microbiome atlas model msp_1631: Drug metabolism - other enzymes
Organism: Oxalobacter formigenes 2 (metagenomic species pangenome msp_1631)
5 reactions.
The model file names no subsystems; reactions are grouped by the subsystem or pathway that their identifiers have in BiGG, VMH, KEGG or MetaCyc, so a group may be only a fragment of its pathway.

reaction | equation | compartment | EC | gene rule | PMID
5,6-dihydro-5-fluorouracil amidohydrolase | H2O + 5-Fluorodihydrouracil -> H+ + 2-Fluoro-3-ureidopropionic acid | cytosol | 3.5.2.2 | - | -
alpha-fluoro-beta-ureidopropionic acid amidohydrolase | H2O + 2 H+ + 2-Fluoro-3-ureidopropionic acid -> CO2 + NH3 + alpha-Fluoro-beta-alanine | cytosol | 3.5.1.6 | - | -
5-fluorouridine monophosphate:diphosphate | PRPP + 5-FU -> PPi + 5-Fluorouridine monophosphate | cytosol | 2.4.2.10 | - | -
6-thioinosine 5'-monophosphate:NAD+ oxidoreductase | H2O + NAD + 6-Thioinosine 5'-monophosphate <-> NADH + H+ + 6-Thioxanthine 5'-monophosphate | cytosol | 1.1.1.205 | - | -
6-thioxanthine 5'-monophosphate:L-glutamine amido-ligase | PPi + AMP + L-Glutamate + H+ + 6-Thioguanosine monophosphate -> H2O + ATP + L-Glutamine + 6-Thioxanthine 5'-monophosphate | cytosol | 6.3.5.2 | - | -